AGORA2 Streptococcus mitis B6: Thiamine metabolism
Organism: Streptococcus mitis B6
5 reactions and 7 genes.

- Adenylyl-[ThiS protein] + S-sulfanylcysteine-[IscS protein] + Nicotinamide adenine dinucleotide phosphate - reduced <-> AMP + HS-[IscS protein] + Nicotinamide adenine dinucleotide phosphate + Thiocarboxy-[ThiS protein] in the cytosol. tRNA uracil 4-sulfurtransferase, encoded by 365659.3.1358_15.peg.
- ATP + L-cysteine + 1-deoxy-D-xylulose 5-phosphate + L-tyrosine -> 4-Hydroxy-benzyl alcohol + 4-Methyl-5-(2-phosphoethyl)-thiazole + L-alanine + AMP + Carbon dioxide + Water + proton + Diphosphate in the cytosol. thiazole phosphate synthesis, encoded by unknown genes and smi_1185 and unknown gene and smi_0638 and unknown gene. MetaNetX MNXR69971.
- ATP + Thiamin -> AMP + proton + Thiamine diphosphate in the cytosol. Thiamin Pyrophosphokinase (Ec 2.7.6.2), encoded by smi_0298. KEGG R00619; MetaNetX MNXR104886.
- Water + Thiamin -> 4-Amino-5-hydroxymethyl-2-methylpyrimidine + 4-Methyl-5-(2-hydroxyethyl)-thiazole + proton in the cytosol. thiaminase (EC 3.5.99.2), encoded by smi_0714. MetaNetX MNXR5106.
- ATP + Thiamin monophosphate -> ADP + Thiamine diphosphate in the cytosol. thiamine-phosphate kinase (EC 2.7.4.16), encoded by smi_1745 or YP_003446846.1.